E3R01 (sirno/niche_expansion_data): Exchange and demand reactions
Organism: an organism or community that the file does not name
170 reactions.

Boundary reactions, extracellular space, both ways: H2O; H+; Bicarbonate; 2-Phosphoglycolate; 3,4-Dihydroxybenzoate; L-Leucine; 3-Methylbutanoic acid; 3-Oxoadipate; L-alanine-D-glutamate-meso-2,6-diaminoheptanedioate; 4-Hydroxybenzaldehyde; 4-Hydroxy-benzyl alcohol; 4-Hydroxybenzoate; L-Alanine; Chloride; L-alanine-D-glutamate-meso-2,6-diaminoheptanedioate-D-alanine; Acetoacetate; Acetaldehyde; Acetate; Choline; Phosphate; R Acetoin; Adenosine; Ammonium; L-Malate; D-Alanyl-D-alanine; L-Cysteine; D-Alanine; L-Glutamine; Glycine; L-Threonine; L-Arginine; Cys-Gly; N-Acetyl-D-glucosamine(anhydrous)N-Acetylmuramic acid; Fe3+; L-Lysine; Ornithine; L-Aspartate; Arsenite; Arsenate; Potassium; L-Proline; Methanol; Butanol; Butanesulfonate; Butyrate (n-C4:0); Benzoate; Calcium; Catechol; Choline sulfate; Citrate; Magnesium; Mn2+; Co2+; Zinc; Formate; Cold adapted KDO(2)-lipid (A); Oxalate; CO2; Carbon monoxide; L-Carnitine; Cu2+; O2; L-Glutamate; Cytidine; Deoxyadenosine; Decanoate (n-C10:0); Deoxycytidine; Deoxyribose; D-Serine; Deoxyuridine; Phosphoethanolamine KDO(2)-lipid (A); D-Galacturonate; Ethanolamine; Ethanesulfonate; Ethanol; H2; Fe2+; Enterochelin; Fe-enterobactin; Sn-Glycero-3-phosphocholine; Sn-Glycero-3-phosphoethanolamine; Sn-Glycero-3-phospho-1-inositol; Glycerophosphoserine; Galactomannan(n=4 repeat units mannose, alpha-1,4 man); Galactomannan(n=6 repeat units mannose, alpha-1,4 man); Galactitol; Reduced glutathione; Glucomannan (n=4 repeat units, glc beta-1,4 man); Glucomannan (n=6 repeat units, glc beta-1,4 man); D-Glucuronate; D-Glyceraldehyde; Glycine betaine; Glycerol; 4-Amino-4-deoxy-L-arabinose modified core oligosaccharide lipid A (G. metallireducens, variant 1); 4-Amino-4-deoxy-L-arabinose modified core oligosaccharide lipid A (G. metallireducens, variant 2); Oxidized glutathione; Hydrogen peroxide; Guanine; Hydrogen sulfide; Protoheme; 4-Hydroxyphenylacetate; Hypoxanthine; Taurine; Isobutyrate; L-Isoleucine; Myo-Inositol; Isethionic acid; KDO(2)-lipid IV(A); Lactose; L-alanine-D-glutamate; L-alanine-L-glutamate; L-Cysteate; KDO(2)-lipid (A); L-Lactate; Mannotetraose; L-Methionine; L Methionine S oxide; L methionine R oxide; Molybdate; Undecaprenyl diphosphate; Methanesulfonate; Nitrous oxide; Nitrogen; Nicotinate; NMN; Nicotinamide; Nitrite; UMP; N Ribosylnicotinamide C11H15N2O5; Nitrate; Nitric oxide; Uridine; Undecaprenyl diphosphate galactose-rhamnose-mannose-abequose-acetyl; Octanoate (n-C8:0); Phthiocerol dimycocerosate A (Mtb); Propionate (n-C3:0); L-Prolinylglycine; O-Phospho-L-serine; Putrescine; P-methyltoluene; Pyridoxamine; Pyridoxine; Pyruvate; Sulfate; L-Valine; Spermidine; Urea; D-Ribose; Salmochelin-S2-Fe-III; Salmochelin-S4-Fe-III.
Boundary reactions, extracellular space, both ways: Salmochelin-S4; Salmochelin-SX; Sulfite; Sulfur; Sulfoacetate; D-tartrate; Thymidine; Trimethylamine; Trimethylamine N-oxide; Toluene; Thiosulfate; Undecaprenyl phosphate; Xanthine.
Boundary reactions, cytosol, leaves the system: P-Cresol; 4-Hydroxy-benzyl alcohol; 5'-deoxyribose; Aminoacetaldehyde; Bis-molybdopterin guanine dinucleotide; Lipoate (protein bound); Siroheme.